Organism: Escherichia coli (strain SMS-3-5 / SECEC)
Category: Metabolite Pathway / Metabolic
Propagated by homology from SMP0641457

Summary
Phospholipids are membrane components in E. coli. The major phospholipids of E. coli are phosphatidylethanolamine, phosphatidylglycerol, and cardiolipin. All phospholipids contain sn-glycerol-3-phosphate esterified with fatty acids at the sn-1 and sn-2 positions. The reaction starts from a glycerone phosphate (dihydroxyacetone phosphate) produced in glycolysis. The glycerone phosphate is transformed into an sn-glycerol 3-phosphate (glycerol 3 phosphate) by NADPH-driven glycerol-3-phosphate dehydrogenase. sn-Glycerol 3-phosphate is transformed to a 1-acyl-sn-glycerol 3-phosphate (lysophosphatidic acid). This can be achieved by an sn-glycerol-3-phosphate acyltransferase that interacts either with a long-chain acyl-CoA or with an acyl-[acp]. The 1-acyl-sn-glycerol 3-phosphate is transformed into a 1,2-diacyl-sn-glycerol 3-phosphate (phosphatidic acid) through a 1-acylglycerol-3-phosphate O-acyltransferase. This compound is then converted into a CPD-diacylglycerol through a CTP phosphatidate cytididyltransferase. CPD-diacylglycerol can be transformed either into an L-1-phosphatidylserine or an L-1-phosphatidylglycerol-phosphate through a phosphatidylserine synthase or a phosphatidylglycerophosphate synthase, respectively. The L-1-phosphatidylserine transforms into L-1-phosphatidylethanolamine through a phosphatidylserine decarboxylase. On the other hand, L-1-phosphatidylglycerol-phosphate gets transformed into an L-1-phosphatidyl-glycerol through a phosphatidylglycerophosphatase. These 2 products combine to produce a cardiolipin and an ethanolamine. The L-1 phosphatidyl-glycerol can also interact with cardiolipin synthase resulting in a glycerol and a cardiolipin.

References
PMID 18708504

Pathway: Cardiolipin Biosynthesis CL(16:1(9Z)/15:0cycw5/16:1(9Z)/14:0) (SMP0669303)